Pyrimidine Deoxyribonucleosides Degradation (SMP0502757)

Organism: Klebsiella pneumoniae BIDMC 31
Category: Metabolite Pathway / Metabolic
Propagated by homology from SMP0002075

Summary:
The degradation of deoxycytidine starts with deoxycytidine being introduced into the cytosol through either a nupG or nupC symporter. Once inside, it can can be degrade through water,a hydrogen ion and a deoxycytidien deaminsa resultin in the release of a ammonium and a a deoxyuridine. The deoxyuridine is then degraded through a uracil phosphorylase resulting in the release of a deoxyribose 1-phosphate and a uracil. The degradation of thymidine starts with thymidine being introduced into the cytosol through either a nupG or nupC symporter. Thymidine is then degrades through a phosphorylase resulting in the release of a thymine and a deoxyribose 1-phosphate.